Transport, periplasmatic in Acinetobacter baumannii OIFC110 (part 1 of 2)
Subsystem of AGORA2 Acinetobacter baumannii OIFC110, a genome-scale metabolic model of Acinetobacter baumannii OIFC110, version 2.01. It holds 311 reactions.

- 2-Hydroxyphenylacetate [extracellular space] <=> 2-Hydroxyphenylacetate [periplasm]. 2-Hydroxyphenylacetate diffusion extracellular to periplasm, no gene assigned.
- 2-Hydroxyphenylacetate [periplasm] + H+ [periplasm] <=> 2-Hydroxyphenylacetate [cytosol] + H+ [cytosol]. 2-Hydroxyphenylacetate transport in via proton symport reversible, periplasmatic, no gene assigned.
- 4-Aminobutanoate [extracellular space] <=> 4-Aminobutanoate [periplasm]. 4-Aminobutanoate diffusion extracellular to periplasm, no gene assigned.
- 4-Aminobutanoate [periplasm] + H+ [periplasm] <=> 4-Aminobutanoate [cytosol] + H+ [cytosol]. Transport of 4-Aminobutyrate  via Proton Symport, Reversible, periplasmatic, no gene assigned.
- 4-hydroxyphenylacetate [extracellular space] <=> 4-hydroxyphenylacetate [periplasm]. 4-hydroxyphenylacetate diffusion extracellular to periplasm, no gene assigned.
- 4-hydroxyphenylacetate [periplasm] + H+ [periplasm] <=> 4-hydroxyphenylacetate [cytosol] + H+ [cytosol]. hydroxyphenylacetate transport in via proton symporter, periplasmatic, no gene assigned.
- 7-Aminoclonazepam [extracellular space] <=> 7-Aminoclonazepam [periplasm]. 7-Aminoclonazepam diffusion extracellular to periplasm, no gene assigned.
- 7-Aminoclonazepam [periplasm] <=> 7-Aminoclonazepam [cytosol]. 7-Aminoclonazepam transport, reversible, hypothetical reaction, periplasmatic, no gene assigned.
- Acetoacetate [extracellular space] <=> Acetoacetate [periplasm]. acetoacetate diffusion extracellular to periplasm, no gene assigned.
- Acetoacetate [periplasm] + H+ [periplasm] <=> Acetoacetate [cytosol] + H+ [cytosol]. Acetoacetate Transport via Proton Symport, periplasmatic, no gene assigned.
- Acetaldehyde [extracellular space] <=> Acetaldehyde [periplasm]. acetaldehyde diffusion extracellular to periplasm, no gene assigned.
- Acetaldehyde [periplasm] <=> Acetaldehyde [cytosol]. Acetaldehyde Reversible Transport, periplasmatic, no gene assigned.
- N-acetyl-D-glucosamine [extracellular space] <=> N-acetyl-D-glucosamine [periplasm]. N-acetyl-D-glucosamine diffusion extracellular to periplasm, no gene assigned.
- N-acetyl-D-glucosamine [periplasm] + Phosphoenolpyruvate [cytosol] => N-acetyl-D-glucosamine 6-phosphate(2-) [cytosol] + Pyruvate [cytosol]. N-Acetyl-D-glucosamine transport via PEP:Pyr PTS, periplasmatic, no gene assigned.
- Acetate [extracellular space] <=> Acetate [periplasm]. acetate diffusion extracellular to periplasm, no gene assigned.
- Acetate [periplasm] <=> Acetate [cytosol]. acetate transporter, periplasmatic, no gene assigned.
- Adenine [extracellular space] <=> Adenine [periplasm]. Adenine diffusion extracellular to periplasm, no gene assigned.
- Adenosylcobalamin [extracellular space] <=> Adenosylcobalamin [periplasm]. Adenosylcobalamin diffusion extracellular to periplasm, no gene assigned.
- Adenosylcobalamin [periplasm] + ATP [cytosol] + H2O [cytosol] => Adenosylcobalamin [cytosol] + ADP [cytosol] + H+ [cytosol] + phosphate [cytosol]. Adenosylcobalamin transport via ABC system, periplasmatic, no gene assigned.
- 2-Oxoglutarate [extracellular space] <=> 2-Oxoglutarate [periplasm]. 2-Oxoglutarate diffusion extracellular to periplasm, no gene assigned.
- 2-Oxoglutarate [periplasm] + H+ [periplasm] <=> 2-Oxoglutarate [cytosol] + H+ [cytosol]. 2-oxoglutarate reversible transport via symport, periplasmatic, no gene assigned.
- L-alanyl-L-aspartate [extracellular space] <=> L-alanyl-L-aspartate [periplasm]. L-alanyl-L-aspartate diffusion extracellular to periplasm, no gene assigned.
- L-alanyl-L-aspartate [periplasm] + ATP [cytosol] + H2O [cytosol] => ADP [cytosol] + L-alanyl-L-aspartate [cytosol] + H+ [cytosol] + phosphate [cytosol]. L-alanyl-L-aspartate transport via ABC system, periplasmatic, no gene assigned.
- L-alanyl-L-glutamine [extracellular space] <=> L-alanyl-L-glutamine [periplasm]. L-alanyl-L-glutamine diffusion extracellular to periplasm, no gene assigned.
- L-alanyl-L-glutamine [periplasm] + ATP [cytosol] + H2O [cytosol] => ADP [cytosol] + L-alanyl-L-glutamine [cytosol] + H+ [cytosol] + phosphate [cytosol]. L-alanyl-L-glutamine transport via ABC system, periplasmatic, no gene assigned.
- L-alanyl-L-glutamate [extracellular space] <=> L-alanyl-L-glutamate [periplasm]. L-alanyl-L-glutamate diffusion extracellular to periplasm, no gene assigned.
- L-alanyl-L-glutamate [periplasm] + ATP [cytosol] + H2O [cytosol] => ADP [cytosol] + L-alanyl-L-glutamate [cytosol] + H+ [cytosol] + phosphate [cytosol]. L-alanyl-L-glutamate transport via ABC system, periplasmatic, no gene assigned.
- L-alanylglycine [extracellular space] <=> L-alanylglycine [periplasm]. L-alanylglycine diffusion extracellular to periplasm, no gene assigned.
- L-alanylglycine [periplasm] + ATP [cytosol] + H2O [cytosol] => ADP [cytosol] + L-alanylglycine [cytosol] + H+ [cytosol] + phosphate [cytosol]. L-alanylglycine transport via ABC system, periplasmatic, no gene assigned.
- L-alanyl-L-histidine [extracellular space] <=> L-alanyl-L-histidine [periplasm]. L-alanyl-L-histidine diffusion extracellular to periplasm, no gene assigned.
- L-alanyl-L-histidine [periplasm] + ATP [cytosol] + H2O [cytosol] => ADP [cytosol] + L-alanyl-L-histidine [cytosol] + H+ [cytosol] + phosphate [cytosol]. L-alanyl-L-histidine transport via ABC system, periplasmatic, no gene assigned.
- L-alanyl-L-leucine [extracellular space] <=> L-alanyl-L-leucine [periplasm]. L-alanyl-L-leucine diffusion extracellular to periplasm, no gene assigned.
- L-alanyl-L-leucine [periplasm] + ATP [cytosol] + H2O [cytosol] => ADP [cytosol] + L-alanyl-L-leucine [cytosol] + H+ [cytosol] + phosphate [cytosol]. L-alanyl-L-leucine transport via ABC system, periplasmatic, no gene assigned.
- L-alanyl-L-threonine [extracellular space] <=> L-alanyl-L-threonine [periplasm]. L-alanyl-L-threonine diffusion extracellular to periplasm, no gene assigned.
- L-alanyl-L-threonine [periplasm] + ATP [cytosol] + H2O [cytosol] => ADP [cytosol] + L-alanyl-L-threonine [cytosol] + H+ [cytosol] + phosphate [cytosol]. L-alanyl-L-threonine transport via ABC system, periplasmatic, no gene assigned.
- D-alanine [extracellular space] <=> D-alanine [periplasm]. D-alanine diffusion extracellular to periplasm, no gene assigned.
- D-alanine [periplasm] + H+ [periplasm] <=> D-alanine [cytosol] + H+ [cytosol]. D-Alanine Transport via Proton Symport, periplasmatic, no gene assigned.
- L-alanine [extracellular space] <=> L-alanine [periplasm]. L-alanine diffusion extracellular to periplasm, no gene assigned.
- L-alanine [periplasm] <=> L-alanine [cytosol]. Transport of Alanine via Pat4, periplasmatic, no gene assigned.
- L-alanine [periplasm] + H+ [periplasm] => L-alanine [cytosol] + H+ [cytosol]. L-alanine transport in via proton symport, periplasmatic, no gene assigned.
- L-alanine [periplasm] + Sodium [periplasm] => L-alanine [cytosol] + Sodium [cytosol]. Alanine-Sodium Symporter, periplasmatic, no gene assigned.
- Allantoin [extracellular space] <=> Allantoin [periplasm]. Allantoin diffusion extracellular to periplasm, no gene assigned.
- Allantoin [periplasm] + H+ [periplasm] <=> Allantoin [cytosol] + H+ [cytosol]. Allatoin transport in via proton symport, periplasmatic, no gene assigned.
- 7-Amino Nitrozepam [extracellular space] <=> 7-Amino Nitrozepam [periplasm]. 7-Amino Nitrozepam diffusion extracellular to periplasm, no gene assigned.
- 7-Amino Nitrozepam [periplasm] <=> 7-Amino Nitrozepam [cytosol]. 7-Amino Nitrozepam transport, reversible, hypothetical reaction, periplasmatic, no gene assigned.
- Arbutin [extracellular space] <=> Arbutin [periplasm]. Arbutin diffusion extracellular to periplasm, no gene assigned.
- Arbutin [periplasm] + Phosphoenolpyruvate [cytosol] => Arbutin 6-phosphate [cytosol] + Pyruvate [cytosol]. arbutin transport via PEP:Pyr PTS, periplasmatic, no gene assigned.
- L-arginine [extracellular space] <=> L-arginine [periplasm]. L-arginine diffusion extracellular to periplasm, no gene assigned.
- L-arginine [periplasm] + H+ [periplasm] => L-arginine [cytosol] + H+ [cytosol]. L arginine transport in via proton symport, periplasmatic, no gene assigned.
- L-arginine [periplasm] + Ornithine [cytosol] <=> L-arginine [cytosol] + Ornithine [periplasm]. Y+Lat2 Utilized Transport, periplasmatic, no gene assigned.
- ATP [cytosol] + H2O [cytosol] + Ornithine [periplasm] => ADP [cytosol] + H+ [cytosol] + Ornithine [cytosol] + phosphate [cytosol]. ornithine transport via ABC system, periplasmatic (EC 3.6.3.21), no gene assigned.
- Ornithine [extracellular space] <=> Ornithine [periplasm]. Ornithine diffusion extracellular to periplasm, no gene assigned.
- L-aspartate [extracellular space] <=> L-aspartate [periplasm]. L-aspartate diffusion extracellular to periplasm, no gene assigned.
- L-aspartate [periplasm] + ATP [cytosol] + H2O [cytosol] => ADP [cytosol] + L-aspartate [cytosol] + H+ [cytosol] + phosphate [cytosol]. L-aspartate transport via ABC system, periplasmatic (EC 3.6.3.21), no gene assigned.
- L-aspartate [periplasm] + H+ [periplasm] <=> L-aspartate [cytosol] + H+ [cytosol]. L-aspartate reversible transport via proton symport, periplasmatic, no gene assigned.
- L-aspartate [periplasm] + 2 H+ [periplasm] => L-aspartate [cytosol] + 2 H+ [cytosol]. Aspartate transport via proton symport (2 H) irreversible, periplasmatic, no gene assigned.
- (R)-3-hydroxybutyrate [extracellular space] <=> (R)-3-hydroxybutyrate [periplasm]. (R)-3-hydroxybutyrate diffusion extracellular to periplasm, no gene assigned.
- (R)-3-hydroxybutyrate [periplasm] <=> (R)-3-hydroxybutyrate [cytosol]. Transport of (R)-3-hydroxybutanoate [extraorganism-cytosol](passive), periplasmatic, no gene assigned.
- butanesulfonate [extracellular space] <=> butanesulfonate [periplasm]. butanesulfonate diffusion extracellular to periplasm, no gene assigned.
- ATP [cytosol] + butanesulfonate [periplasm] + H2O [cytosol] => ADP [cytosol] + butanesulfonate [cytosol] + H+ [cytosol] + phosphate [cytosol]. butanesulfonate transport via ABC system, periplasmatic, no gene assigned.
- Butyrate [extracellular space] <=> Butyrate [periplasm]. butyrate diffusion extracellular to periplasm, no gene assigned.
- Butyrate [periplasm] + H+ [periplasm] <=> Butyrate [cytosol] + H+ [cytosol]. Butyrate Transport via Proton Symport, Reversible, periplasmatic, no gene assigned.
- calcium(2+) [extracellular space] <=> calcium(2+) [periplasm]. calcium(2+) diffusion extracellular to periplasm (EC 3.6.3.8), no gene assigned.
- calcium(2+) [periplasm] + H+ [cytosol] => calcium(2+) [cytosol] + H+ [periplasm]. Calcium transport via proton antiport, irreversible, periplasmatic, no gene assigned.
- Cob(I)alamin [extracellular space] <=> Cob(I)alamin [periplasm]. Cob(I)alamin diffusion extracellular to periplasm, no gene assigned.
- ATP [cytosol] + Cob(I)alamin [periplasm] + H2O [cytosol] => ADP [cytosol] + Cob(I)alamin [cytosol] + H+ [cytosol] + phosphate [cytosol]. Cob(1)alamin transport via ABC system, periplasmatic (EC 3.6.3.33), no gene assigned.
- Cob(II)alamin [extracellular space] <=> Cob(II)alamin [periplasm]. Cob(II)alamin diffusion extracellular to periplasm, no gene assigned.
- ATP [cytosol] + Cob(II)alamin [periplasm] + H2O [cytosol] => ADP [cytosol] + Cob(II)alamin [cytosol] + H+ [cytosol] + phosphate [cytosol]. Cob(II)alamin transport via ABC system, periplasmatic, no gene assigned.
- ATP [cytosol] + Cadmium [cytosol] + H2O [cytosol] => ADP [cytosol] + Cadmium [periplasm] + H+ [cytosol] + phosphate [cytosol]. cadmium transport out via ABC system, periplasmatic, no gene assigned.
- Cadmium [cytosol] + H+ [periplasm] + potassium [periplasm] <=> Cadmium [periplasm] + H+ [cytosol] + potassium [cytosol]. cadmium transport out via antiport, reversible, periplasmatic, no gene assigned.
- Cadmium [extracellular space] <=> Cadmium [periplasm]. Cadmium diffusion extracellular to periplasm, no gene assigned.
- potassium [periplasm] <=> potassium [cytosol]. potassium transport via uniport reversible (facilitated diffusion), periplasmatic, no gene assigned.
- H+ [periplasm] + potassium [cytosol] => H+ [cytosol] + potassium [periplasm]. potassium proton antiporter irreversible, periplasmatic, no gene assigned.
- potassium [extracellular space] <=> potassium [periplasm]. potassium diffusion extracellular to periplasm, no gene assigned.
- H+ [periplasm] + potassium [periplasm] + Zinc [cytosol] <=> H+ [cytosol] + potassium [cytosol] + Zinc [periplasm]. ZN2t4, periplasmatic, no gene assigned.
- Zinc [extracellular space] <=> Zinc [periplasm]. Zinc diffusion extracellular to periplasm, no gene assigned.
- ATP [cytosol] + H2O [cytosol] + Zinc [periplasm] => ADP [cytosol] + H+ [cytosol] + phosphate [cytosol] + Zinc [cytosol]. zinc transport via ABC system, periplasmatic (EC 3.6.3.5), no gene assigned.
- L-cysteinylglycine [extracellular space] <=> L-cysteinylglycine [periplasm]. L-cysteinylglycine diffusion extracellular to periplasm, no gene assigned.
- ATP [cytosol] + L-cysteinylglycine [periplasm] + H2O [cytosol] => ADP [cytosol] + L-cysteinylglycine [cytosol] + H+ [cytosol] + phosphate [cytosol]. L-cysteinylglycine transport via ABC system, periplasmatic, no gene assigned.
- Chloramphenicol [extracellular space] <=> Chloramphenicol [periplasm]. Chloramphenicol diffusion extracellular to periplasm, no gene assigned.
- Chloramphenicol [periplasm] <=> Chloramphenicol [cytosol]. Chloramphenicol transport, reversible, hypothetical reaction, periplasmatic, no gene assigned.
- Choline [extracellular space] <=> Choline [periplasm]. Choline diffusion extracellular to periplasm, no gene assigned.
- Choline [periplasm] + H+ [periplasm] <=> Choline [cytosol] + H+ [cytosol]. choline transport via proton symport, reversible, periplasmatic, no gene assigned.
- Citrate [extracellular space] <=> Citrate [periplasm]. Citrate diffusion extracellular to periplasm, no gene assigned.
- ATP [cytosol] + 2 Citrate [periplasm] + Fe3+ [periplasm] + H2O [cytosol] => ADP [cytosol] + 2 Citrate [cytosol] + Fe3+ [cytosol] + H+ [cytosol] + phosphate [cytosol]. iron (III) dicitrate transport via ABC system, periplasmatic, no gene assigned.
- Chloride [extracellular space] <=> Chloride [periplasm]. Chloride diffusion extracellular to periplasm, no gene assigned.
- Chloride [periplasm] <=> Chloride [cytosol]. Major Facilitator(MFS) TCDB:2.A.1.14.6, periplasmatic, no gene assigned.
- CO2 [extracellular space] <=> CO2 [periplasm]. carbon dioxide diffusion extracellular to periplasm, no gene assigned.
- CO2 [periplasm] <=> CO2 [cytosol]. CO2 Transporter via Diffusion, periplasmatic, no gene assigned.
- Co2+ [extracellular space] <=> Co2+ [periplasm]. Co2+ diffusion extracellular to periplasm, no gene assigned.
- Co2+ [cytosol] <=> Co2+ [periplasm]. cobalt transport in/out via permease (no H+), periplasmatic, no gene assigned.
- cytosine [extracellular space] <=> cytosine [periplasm]. cytosine diffusion extracellular to periplasm, no gene assigned.
- cytosine [periplasm] + H+ [periplasm] => cytosine [cytosol] + H+ [cytosol]. cytosine transport in via proton symport, periplasmatic, no gene assigned.
- Cu2+ [extracellular space] <=> Cu2+ [periplasm]. Cu2+ diffusion extracellular to periplasm, no gene assigned.
- ATP [cytosol] + Cu2+ [periplasm] + H2O [cytosol] => ADP [cytosol] + Cu2+ [cytosol] + H+ [cytosol] + phosphate [cytosol]. Copper transport via ABC system, periplasmatic, no gene assigned.
- ATP [cytosol] + Cu2+ [cytosol] + H2O [cytosol] => ADP [cytosol] + Cu2+ [periplasm] + H+ [cytosol] + phosphate [cytosol]. Copper export via ATPase, periplasmatic, no gene assigned.
- Cyanate [extracellular space] <=> Cyanate [periplasm]. Cyanate diffusion extracellular to periplasm, no gene assigned.
- Cyanate [periplasm] + H+ [periplasm] => Cyanate [cytosol] + H+ [cytosol]. Cyanate transport via proton symport, periplasmatic, no gene assigned.
- Clonazepam [extracellular space] <=> Clonazepam [periplasm]. Clonazepam diffusion extracellular to periplasm, no gene assigned.
- Clonazepam [periplasm] <=> Clonazepam [cytosol]. Clonazepam transport, reversible, hypothetical reaction, periplasmatic, no gene assigned.
- ethanesulfonate [extracellular space] <=> ethanesulfonate [periplasm]. ethanesulfonate diffusion extracellular to periplasm, no gene assigned.
- ATP [cytosol] + ethanesulfonate [periplasm] + H2O [cytosol] => ADP [cytosol] + ethanesulfonate [cytosol] + H+ [cytosol] + phosphate [cytosol]. ethanesulfonate transport via ABC system, periplasmatic, no gene assigned.
- Ethanol [extracellular space] <=> Ethanol [periplasm]. ethanol diffusion extracellular to periplasm, no gene assigned.
- Ethanol [periplasm] + H+ [periplasm] <=> Ethanol [cytosol] + H+ [cytosol]. ethanol reversible transport via proton symport, periplasmatic, no gene assigned.
- Fe2+ [extracellular space] <=> Fe2+ [periplasm]. Fe2+ diffusion extracellular to periplasm, no gene assigned.
- ATP [cytosol] + Fe2+ [periplasm] + H2O [cytosol] => ADP [cytosol] + Fe2+ [cytosol] + H+ [cytosol] + phosphate [cytosol]. iron (II) transport via ABC system, periplasmatic, no gene assigned.
- Fe3+ [extracellular space] <=> Fe3+ [periplasm]. Fe3+ diffusion extracellular to periplasm, no gene assigned.
- ATP [cytosol] + Fe3+ [periplasm] + H2O [cytosol] => ADP [cytosol] + Fe3+ [cytosol] + H+ [cytosol] + phosphate [cytosol]. iron (III) transport via ABC system, periplasmatic (EC 3.6.3.30), no gene assigned.
- Ferrichrome [extracellular space] <=> Ferrichrome [periplasm]. Ferrichrome diffusion extracellular to periplasm, no gene assigned.
- ATP [cytosol] + Ferrichrome [periplasm] + H2O [cytosol] => ADP [cytosol] + Ferrichrome [cytosol] + H+ [cytosol] + phosphate [cytosol]. Ferrichrome transport via ABC module, periplasmatic (EC 3.6.3.34), no gene assigned.
- D-Fructose [extracellular space] <=> D-Fructose [periplasm]. D-Fructose diffusion extracellular to periplasm, no gene assigned.
- D-Fructose [periplasm] + Phosphoenolpyruvate [cytosol] => D-Fructose 1-phosphate [cytosol] + Pyruvate [cytosol]. D-fructose transport via PEP:Pyr PTS, periplasmatic, no gene assigned.
- Fumarate [extracellular space] <=> Fumarate [periplasm]. Fumarate diffusion extracellular to periplasm, no gene assigned.
- Fumarate [periplasm] + 2 H+ [periplasm] => Fumarate [cytosol] + 2 H+ [cytosol]. Fumarate transport via proton symport (2 H), periplasmatic, no gene assigned.
- Fumarate [cytosol] <=> Fumarate [periplasm]. Fumarate transport via diffusion, periplasmatic, no gene assigned.
- D-Galactonate [extracellular space] <=> D-Galactonate [periplasm]. D-Galactonate diffusion extracellular to periplasm, no gene assigned.
- D-Galactonate [periplasm] + H+ [periplasm] <=> D-Galactonate [cytosol] + H+ [cytosol]. D-galactonate transport via proton symport, reversible, periplasmatic, no gene assigned.
- D-Galactarate [extracellular space] <=> D-Galactarate [periplasm]. D-Galactarate diffusion extracellular to periplasm, no gene assigned.
- D-Galactarate [periplasm] + H+ [periplasm] <=> D-Galactarate [cytosol] + H+ [cytosol]. galactarate transport in via proton symport, periplasmatic, no gene assigned.
- galactitol [extracellular space] <=> galactitol [periplasm]. galactitol diffusion extracellular to periplasm, no gene assigned.
- galactitol [periplasm] + Phosphoenolpyruvate [cytosol] => Galactitol 1-phosphate [cytosol] + Pyruvate [cytosol]. Galactitol transport via PEP:Pyr PTS, periplasmatic, no gene assigned.
- D-Glucosamine [extracellular space] <=> D-Glucosamine [periplasm]. D-Glucosamine diffusion extracellular to periplasm, no gene assigned.
- D-Glucosamine [periplasm] + Phosphoenolpyruvate [cytosol] => D-Glucosamine 6-phosphate [cytosol] + Pyruvate [cytosol]. D-glucosamine transport via PEP:Pyr PTS, periplasmatic, no gene assigned.
- glycolaldehyde [extracellular space] <=> glycolaldehyde [periplasm]. glycolaldehyde diffusion extracellular to periplasm, no gene assigned.
- glycolaldehyde [periplasm] <=> glycolaldehyde [cytosol]. Glycoaldehydye reversible transport, periplasmatic, no gene assigned.
- D-gluconate [extracellular space] <=> D-gluconate [periplasm]. D-gluconate diffusion extracellular to periplasm, no gene assigned.
- D-glucarate(2-) [extracellular space] <=> D-glucarate(2-) [periplasm]. D-glucarate(2-) diffusion extracellular to periplasm, no gene assigned.
- D-glucarate(2-) [periplasm] + H+ [periplasm] <=> D-glucarate(2-) [cytosol] + H+ [cytosol]. glucarate transport in via proton symport, periplasmatic, no gene assigned.
- D-glucose [extracellular space] <=> D-glucose [periplasm]. D-glucose diffusion extracellular to periplasm, no gene assigned.
- D-glucose [periplasm] + Phosphoenolpyruvate [cytosol] => D-Glucose 6-phosphate [cytosol] + Pyruvate [cytosol]. D-glucose transport via PEP:Pyr PTS, periplasmatic, no gene assigned.
- L-glutamate [extracellular space] <=> L-glutamate [periplasm]. L-glutamate diffusion extracellular to periplasm, no gene assigned.
- ATP [cytosol] + L-glutamate [periplasm] + H2O [cytosol] => ADP [cytosol] + L-glutamate [cytosol] + H+ [cytosol] + phosphate [cytosol]. L-glutamate transport via ABC system, periplasmatic (EC 3.6.3.21), no gene assigned.
- L-glutamate [periplasm] + H+ [periplasm] <=> L-glutamate [cytosol] + H+ [cytosol]. L-glutamate transport via proton symport, reversible, periplasmatic, no gene assigned.
- L-glutamate [periplasm] + Sodium [periplasm] <=> L-glutamate [cytosol] + Sodium [cytosol]. Na+/glutamate symport (reversible), periplasmatic, no gene assigned.
- Glycyl-L-asparagine [extracellular space] <=> Glycyl-L-asparagine [periplasm]. Glycyl-L-asparagine diffusion extracellular to periplasm, no gene assigned.
- ATP [cytosol] + Glycyl-L-asparagine [periplasm] + H2O [cytosol] => ADP [cytosol] + Glycyl-L-asparagine [cytosol] + H+ [cytosol] + phosphate [cytosol]. Glycyl-L-asparagine transport via ABC system, periplasmatic, no gene assigned.
- Glycyl-L-aspartate [extracellular space] <=> Glycyl-L-aspartate [periplasm]. Glycyl-L-aspartate diffusion extracellular to periplasm, no gene assigned.
- ATP [cytosol] + Glycyl-L-aspartate [periplasm] + H2O [cytosol] => ADP [cytosol] + Glycyl-L-aspartate [cytosol] + H+ [cytosol] + phosphate [cytosol]. Glycyl-L-aspartate transport via ABC system, periplasmatic, no gene assigned.
- glycine betaine [extracellular space] <=> glycine betaine [periplasm]. glycine betaine diffusion extracellular to periplasm, no gene assigned.
- ATP [cytosol] + glycine betaine [periplasm] + H2O [cytosol] => ADP [cytosol] + glycine betaine [cytosol] + H+ [cytosol] + phosphate [cytosol]. Glycine betaine transport via ABC system, periplasmatic, no gene assigned.
- glycine betaine [periplasm] + H+ [periplasm] <=> glycine betaine [cytosol] + H+ [cytosol]. Glycine betaine transport via proton symport, reversible, periplasmatic, no gene assigned.
- Gly-Cys [extracellular space] <=> Gly-Cys [periplasm]. Gly-Cys diffusion extracellular to periplasm, no gene assigned.
- ATP [cytosol] + Gly-Cys [periplasm] + H2O [cytosol] => ADP [cytosol] + Gly-Cys [cytosol] + H+ [cytosol] + phosphate [cytosol]. Gly-Cys ABC transporter, periplasmatic, no gene assigned.
- Glycyl-L-glutamine [extracellular space] <=> Glycyl-L-glutamine [periplasm]. Glycyl-L-glutamine diffusion extracellular to periplasm, no gene assigned.
- ATP [cytosol] + Glycyl-L-glutamine [periplasm] + H2O [cytosol] => ADP [cytosol] + Glycyl-L-glutamine [cytosol] + H+ [cytosol] + phosphate [cytosol]. Glycyl-L-glutamine transport via ABC system, periplasmatic, no gene assigned.
- Glycyl-L-glutamate [extracellular space] <=> Glycyl-L-glutamate [periplasm]. Glycyl-L-glutamate diffusion extracellular to periplasm, no gene assigned.
- ATP [cytosol] + Glycyl-L-glutamate [periplasm] + H2O [cytosol] => ADP [cytosol] + Glycyl-L-glutamate [cytosol] + H+ [cytosol] + phosphate [cytosol]. Glycyl-L-glutamate transport via ABC system, periplasmatic, no gene assigned.
- Glycylleucine [extracellular space] <=> Glycylleucine [periplasm]. Glycylleucine diffusion extracellular to periplasm, no gene assigned.
- Glycylleucine [periplasm] + H+ [periplasm] => Glycylleucine [cytosol] + H+ [cytosol]. Transport of Glycylleucine by the Apical Pept1 Amino Acid Transporters, periplasmatic, no gene assigned.
- Glycyl-L-methionine [extracellular space] <=> Glycyl-L-methionine [periplasm]. Glycyl-L-methionine diffusion extracellular to periplasm, no gene assigned.
- ATP [cytosol] + Glycyl-L-methionine [periplasm] + H2O [cytosol] => ADP [cytosol] + Glycyl-L-methionine [cytosol] + H+ [cytosol] + phosphate [cytosol]. Glycyl-L-methionine transport via ABC system, periplasmatic, no gene assigned.
- Glycylphenylalanine [extracellular space] <=> Glycylphenylalanine [periplasm]. Glycylphenylalanine diffusion extracellular to periplasm, no gene assigned.